One subsystem of AGORA2 Staphylococcus aureus M0375, a genome-scale metabolic model of Staphylococcus aureus M0375, version 2.01: 10 reactions and 10 genes.

1. glutamate-1-semialdehyde aminotransferase, EC 5.4.3.8
   L-Glutamate 1-semialdehyde <-> 5-Amino-4-oxopentanoate  (cytosol)
   Genes: UI5_RS17380 or UI5_RS16255
   MetaNetX MNXR2422

2. Porphobilinogen Synthase, EC 4.2.1.24
   2 5-Amino-4-oxopentanoate -> 2 Water + proton + Porphobilinogen  (cytosol)
   Genes: UI5_RS16260
   Rhea 24067; KEGG R00036; MetaNetX MNXR103095

3. Hydroxymethylbilane Synthase, EC 2.5.1.61, 4.3.1.8
   Water + 4 Porphobilinogen -> Hydroxymethylbilane + 4 Ammonium  (cytosol)
   Genes: UI5_RS16270
   Rhea 13188; KEGG R00084; MetaNetX MNXR100658

4. Uroporphyrinogen-Iii Synthase, EC 4.2.1.75
   Hydroxymethylbilane -> Water + Uroporphyrinogen III  (cytosol)
   Genes: UI5_RS16265
   KEGG R03165; MetaNetX MNXR105139

5. Uroporphyrinogen Decarboxylase (Uroporphyrinogen Iii), EC 4.1.1.37
   4 proton + Uroporphyrinogen III -> 4 Carbon dioxide + Coproporphyrinogen III  (cytosol)
   Genes: UI5_RS17090
   KEGG R03197; MetaNetX MNXR105140

6. Coproporphyrinogen Oxidase (O2 Required), EC 1.3.3.3
   Coproporphyrinogen III + 2 proton + O2 -> 2 Carbon dioxide + 2 Water + Protoporphyrinogen IX  (cytosol)
   Genes: UI5_RS15890
   Rhea 18260; KEGG R03220; MetaNetX MNXR96880

7. protoporphyrin hydrolase, EC 1.3.3.4
   3 O2 + 2 Protoporphyrinogen IX -> 6 Water + 2 Protoporphyrin  (cytosol)
   Genes: UI5_RS17080
   MetaNetX MNXR69777

8. Ferrochelatase, Cytosol
   Fe2+ + Protoporphyrin -> 2 proton + Protoheme  (cytosol)
   Genes: UI5_RS17085
   MetaNetX MNXR70157

9. Heme O synthase, EC 2.5.1.-
   Farnesyl diphosphate + Water + Protoheme -> Heme O + Diphosphate  (cytosol)
   Genes: UI5_RS13265
   MetaNetX MNXR83103

10. uroporphyrinogen decarboxylase (uroporphyrinogen I), EC 4.1.1.37
   UroporphyrinogenI + 4 proton -> 4 Carbon dioxide + Coproporphyrinogen I  (cytosol)
   Genes: UI5_RS17090
   MetaNetX MNXR5289

Genes: UI5_RS15890, UI5_RS17085, UI5_RS17380, UI5_RS16255, UI5_RS13265, UI5_RS16270, UI5_RS16260, UI5_RS17080, UI5_RS16265, UI5_RS17090

Subsystem: Heme synthesis